CP061848 (sDiegoMart/coralme): Nucleotide Salvage Pathway
Organism: an organism or community that the file does not name
68 reactions and 41 genes.
The model file names no subsystems; reactions are grouped by the subsystem or pathway that their identifiers have in BiGG, VMH, KEGG or MetaCyc, so a group may be only a fragment of its pathway.

1. AMP nucleosidase (AMPN), EC 3.2.2.4
   H2O + AMP => Adenine + Alpha-D-Ribose 5-phosphate  (cytosol)
   Genes: G_PA14_12490 [IE322_24720]

2. Adenine phosphoribosyltransferase (ADPT), EC 2.4.2.7, 2.4.2.8
   Adenine + 5-Phospho-alpha-D-ribose 1-diphosphate => AMP + Diphosphate  (cytosol)
   Genes: G_PA14_44500 [IE322_04120]

3. Purine-nucleoside phosphorylase (Adenosine) (PUNP1), EC 2.4.2.1
   Phosphate + Adenosine <=> Adenine + Alpha-D-Ribose 1-phosphate  (cytosol)
   Genes: G_PA14_44140 [IE322_04205]

4. Pyrimidine-nucleoside phosphorylase (uracil) (PYNP2r), EC 2.4.2.2, 2.4.2.3
   Phosphate + Uridine <=> Uracil + Alpha-D-Ribose 1-phosphate  (cytosol)
   Genes: G_PA14_44140 [IE322_04205]

5. Deoxyuridine phosphorylase (DURIPP), EC 2.4.2.4, 2.4.2.2, 2.4.2.3, 2.4.2.1
   Phosphate + Deoxyuridine <=> 2-Deoxy-D-ribose 1-phosphate + Uracil  (cytosol)
   Genes: G_PA14_44140 [IE322_04205]

6. Uracil phosphoribosyltransferase (UPPRT), EC 2.4.2.9
   5-Phospho-alpha-D-ribose 1-diphosphate + Uracil => Diphosphate + UMP  (cytosol)
   Genes: G_PA14_61470 [IE322_17545] or G_PA14_05270 [IE322_23605]

7. 5'-nucleotidase (UMP) (NTD2), EC 3.1.3.5
   H2O + UMP => Phosphate + Uridine  (cytosol)
   Genes: G_PA14_17450 [IE322_15610]

8. UMP kinase (UMPK), EC 2.7.4.14, 2.7.4.22, 2.7.4.4
   ATP + UMP <=> ADP + UDP  (cytosol)
   Genes: G_PA14_17080 [IE322_15740]

9. Ap4A hydrolase (AP4AH), EC 3.6.1.41
   H2O + P1,P4-Bis(5'-adenosyl) tetraphosphate => 2 ADP + 2 H+  (cytosol)
   Genes: G_PA14_07700 [IE322_19330]

10. ATP amine hydrolysis (spontaneous) (ATPHs), EC 3.5.4.18, 3.5.4.17
   ATP + H2O + H+ => Ammonium + ITP  (cytosol)
   Genes: G_PA_s0001 [PA_s0001]

11. Nucleoside triphosphate pyrophosphorylase (itp) (NTPP9), EC 3.6.1.-, 3.6.1.8, 3.6.1.9, 3.6.1.66
   H2O + ITP => H+ + Diphosphate + IMP  (cytosol)
   Genes: G_PA14_05050 [IE322_23085]

12. 5'-nucleotidase (IMP) (NTD11), EC 3.1.3.5, 3.1.3.99
   H2O + IMP => Phosphate + Inosine  (cytosol)
   Genes: G_PA14_17450 [IE322_15610]

13. Inosine hydrolase (INSH), EC 3.2.2.1, 3.2.2.2, 3.2.2.8
   H2O + Inosine => Hypoxanthine + D-Ribose  (cytosol)
   Genes: G_PA14_01760 [IE322_11955]

14. Hypoxanthine dehydrogenase (HXAND), EC 1.17.1.4
   H2O + NAD+ + Hypoxanthine => H+ + NADH + Xanthine  (cytosol)
   Genes: G_PA14_44740 [IE322_04045] and G_PA14_44710 [IE322_04050] and G_PA14_44760 [IE322_04040]

15. Xanthine dehydrogenase (XAND), EC 1.17.1.4
   H2O + NAD+ + Xanthine => H+ + NADH + Urate  (cytosol)
   Genes: G_PA14_44740 [IE322_04045] and G_PA14_44710 [IE322_04050] and G_PA14_44760 [IE322_04040]

16. Xanthine phosphoribosyltransferase (XPPT), EC 2.4.2.22, 2.4.2.8
   5-Phospho-alpha-D-ribose 1-diphosphate + Xanthine => Diphosphate + Xanthosine 5'-phosphate  (cytosol)
   Genes: G_PA14_61460 [IE322_17540] or G_PA14_69940 [IE322_22190]

17. 5'-nucleotidase (XMP) (NTD10), EC 3.1.3.5
   H2O + Xanthosine 5'-phosphate => Phosphate + Xanthosine  (cytosol)
   Genes: G_PA14_17450 [IE322_15610]

18. Xanthosine hydrolase (XTSNH), EC 3.2.2.1
   H2O + Xanthosine => D-Ribose + Xanthine  (cytosol)
   Genes: G_PA14_01760 [IE322_11955]

19. Hypoxanthine phosphoribosyltransferase (Hypoxanthine) (HXPRT), EC 2.4.2.8
   5-Phospho-alpha-D-ribose 1-diphosphate + Hypoxanthine => Diphosphate + IMP  (cytosol)
   Genes: G_PA14_61460 [IE322_17540]

20. Carbamate deaminase (CBMD), EC 4.2.1.104, 3.5.1.110
   2 H+ + Carbamate => Ammonium + CO2  (cytosol)
   Genes: G_PA_s0001 [PA_s0001]

21. Cytidylate kinase (CMP) (CYTK1), EC 2.7.4.14, 2.7.4.25
   ATP + CMP <=> ADP + CDP  (cytosol)
   Genes: G_PA14_23320 [IE322_14900]

22. Nucleoside-diphosphate kinase (ATP:CDP) (NDPK3), EC 2.7.4.6
   ATP + CDP <=> ADP + CTP  (cytosol)
   Genes: G_PA14_14820 [IE322_17030]

23. Nucleoside triphosphate pyrophosphorylase (ctp) (NTPP4), EC 3.6.1.65, 3.6.1.8, 3.6.1.9
   H2O + CTP => H+ + Diphosphate + CMP  (cytosol)
   Genes: G_PA14_52160 [IE322_15435]

24. Ribonucleoside-diphosphate reductase (CDP) (RNDR3), EC 1.17.4.1
   Reduced thioredoxin + CDP => H2O + Oxidized thioredoxin + DCDP  (cytosol)
   Genes: G_PA14_49470 [IE322_02165] and G_PA14_49460 [IE322_02170] and G_PA14_69200 [IE322_22425]

25. Cytidylate kinase (dCMP) (CYTK2), EC 2.7.4.13, 2.7.4.14, 2.7.4.25
   ATP + DCMP <=> ADP + DCDP  (cytosol)
   Genes: G_PA14_23320 [IE322_14900]

26. Nucleoside-diphosphate kinase (ATP:dCDP) (NDPK7), EC 2.7.4.6
   ATP + DCDP <=> ADP + DCTP  (cytosol)
   Genes: G_PA14_14820 [IE322_17030]

27. DCTP deaminase (DCTPD), EC 3.5.4.13, 3.6.1.23
   H2O + H+ + DCTP => Ammonium + DUTP  (cytosol)
   Genes: G_PA14_19090 [IE322_01810]

28. DUTP diphosphatase (DUTPDP), EC 3.6.1.-, 3.6.1.23, 3.6.1.9
   H2O + DUTP => H+ + Diphosphate + DUMP  (cytosol)
   Genes: G_PA14_70260 [IE322_22090]

29. 5'-nucleotidase (dUMP) (NTD1), EC 3.1.3.5, 3.1.3.89
   H2O + DUMP => Phosphate + Deoxyuridine  (cytosol)
   Genes: G_PA14_17450 [IE322_15610]

30. Thymidylate synthase (TMDS), EC 2.1.1.45
   DUMP + 5,10-Methylenetetrahydrofolate => 7,8-Dihydrofolate + DTMP  (cytosol)
   Genes: G_PA14_04480 [PA14_04480]

31. DTMP kinase (DTMPK), EC 2.7.4.12, 2.7.4.13, 2.7.4.9
   ATP + DTMP <=> ADP + DTDP  (cytosol)
   Genes: G_PA14_25740 [IE322_14260]

32. Nucleoside-diphosphate kinase (ATP:dTDP) (NDPK4), EC 2.7.4.6
   ATP + DTDP <=> ADP + DTTP  (cytosol)
   Genes: G_PA14_14820 [IE322_17030]

33. 5'-nucleotidase (dTMP) (NTD5), EC 3.1.3.35, 3.1.3.5, 3.1.3.89
   H2O + DTMP => Phosphate + Thymidine  (cytosol)
   Genes: G_PA14_17450 [IE322_15610]

34. Nucleoside-diphosphate kinase (ATP:dUDP) (NDPK6), EC 2.7.4.6
   ATP + DUDP <=> ADP + DUTP  (cytosol)
   Genes: G_PA14_14820 [IE322_17030]

35. Deoxyadenylate kinase (DADK), EC 2.7.4.11, 2.7.4.13, 2.7.4.3
   ATP + DAMP <=> ADP + DADP  (cytosol)
   Genes: G_PA14_16700 [IE322_15920]

36. Nucleoside-diphosphate kinase (ATP:dADP) (NDPK8), EC 2.7.4.6
   ATP + DADP <=> ADP + DATP  (cytosol)
   Genes: G_PA14_14820 [IE322_17030]

37. Diguanylate cyclase (DGUNC), EC 2.7.7.65
   2 GTP => 2 Diphosphate + Cyclic diguanosine monophosphate  (cytosol)
   Genes: G_PA14_16500 [IE322_15980] or G_PA14_42220 [IE322_07310]

38. GTP amine hydrolysis (spontaneous) (GTPHs)
   H2O + H+ + GTP => Ammonium + XTP  (cytosol)
   Genes: G_PA_s0001 [PA_s0001]

39. Nucleoside triphosphate pyrophosphorylase (xtp) (NTPP11), EC 3.6.1.-, 3.6.1.66
   H2O + XTP => H+ + Diphosphate + Xanthosine 5'-phosphate  (cytosol)
   Genes: G_PA14_05050 [IE322_23085]

40. Guanylate cyclase (GUACYC), EC 4.6.1.1, 4.6.1.2, 2.7.7.65
   GTP => Diphosphate + 3',5'-Cyclic GMP  (cytosol)
   Genes: G_PA14_45930 [IE322_20630] or G_PA14_42220 [IE322_07310] or G_PA14_16500 [IE322_15980]

41. 3',5'-cyclic-nucleotide phosphodiesterase (PDE4), EC 3.1.4.35, 3.1.4.17
   H2O + 3',5'-Cyclic GMP => H+ + GMP  (cytosol)
   Genes: G_PA14_53140 [IE322_14950] or G_PA14_56790 [IE322_00865]

42. Guanylate kinase (GMP:ATP) (GK1), EC 2.7.4.8
   ATP + GMP <=> ADP + GDP  (cytosol)
   Genes: G_PA14_70440 [IE322_22050]

43. 5'-nucleotidase (GMP) (NTD9), EC 3.1.3.5
   H2O + GMP => Phosphate + Guanosine  (cytosol)
   Genes: G_PA14_17450 [IE322_15610]

44. Guanine deaminase (GUAD), EC 3.5.4.3
   H2O + H+ + Guanine => Ammonium + Xanthine  (cytosol)
   Genes: G_PA14_44770 [IE322_04035]

45. Guanine phosphoribosyltransferase (GUAPRT), EC 2.4.2.22, 2.4.2.7, 2.4.2.8
   5-Phospho-alpha-D-ribose 1-diphosphate + Guanine => Diphosphate + GMP  (cytosol)
   Genes: G_PA14_61460 [IE322_17540]

46. Linear diguanylate phosphodiesterase (LDGUNPD)
   H2O + 5-Phosphoguanylyl(3->5)guanosine => H+ + 2 GMP  (cytosol)
   Genes: G_PA14_60870 [IE322_17935]

47. Nucleoside-diphosphate kinase (ATP:GDP) (NDPK1), EC 2.7.4.6
   ATP + GDP <=> ADP + GTP  (cytosol)
   Genes: G_PA14_14820 [IE322_17030]

48. Nucleoside-diphosphate kinase (ATP:UDP) (NDPK2), EC 2.7.4.6
   ATP + UDP <=> ADP + UTP  (cytosol)
   Genes: G_PA14_14820 [IE322_17030]

49. Nucleoside triphosphate pyrophosphorylase (utp) (NTPP8), EC 3.6.1.8, 3.6.1.9
   H2O + UTP => H+ + Diphosphate + UMP  (cytosol)
   Genes: G_PA14_52160 [IE322_15435] or G_PA14_58110 [IE322_16775]

50. Nicotinate-nucleotide adenylyltransferase (NNATr), EC 2.7.7.1, 2.7.7.18
   ATP + H+ + Nicotinate D-ribonucleotide <=> Diphosphate + Deamino-NAD+  (cytosol)
   Genes: G_PA14_12020 [IE322_24570]

51. 5'-nucleotidase (dCMP) (NTD3), EC 3.1.3.5, 3.1.3.89
   H2O + DCMP => Phosphate + Deoxycytidine  (cytosol)
   Genes: G_PA14_17450 [IE322_15610]

52. 5'-nucleotidase (CMP) (NTD4), EC 3.1.3.5, 3.1.3.91
   H2O + CMP => Phosphate + Cytidine  (cytosol)
   Genes: G_PA14_17450 [IE322_15610]

53. 5'-nucleotidase (dAMP) (NTD6), EC 3.1.3.5, 3.1.3.89
   H2O + DAMP => Phosphate + Deoxyadenosine  (cytosol)
   Genes: G_PA14_17450 [IE322_15610]

54. Deoxyadenosine deaminase (DADA), EC 3.5.4.4
   H2O + H+ + Deoxyadenosine => Ammonium + Deoxyinosine  (cytosol)
   Genes: G_PA14_01830 [IE322_18315]

55. 5'-nucleotidase (AMP) (NTD7), EC 3.1.3.5
   H2O + AMP => Phosphate + Adenosine  (cytosol)
   Genes: G_PA14_17450 [IE322_15610]

56. Adenosine deaminase (ADA), EC 3.5.4.4
   H2O + H+ + Adenosine => Ammonium + Inosine  (cytosol)
   Genes: G_PA14_01830 [IE322_18315]

57. Nucleoside triphosphate pyrophosphorylase (atp) (NTPP6), EC 3.6.1.8, 3.6.1.9
   ATP + H2O => H+ + AMP + Diphosphate  (cytosol)
   Genes: G_PA14_52160 [IE322_15435]

58. Peroxyaminoacrylate reductase (POAACR)
   NADH + Peroxyaminoacrylate => H2O + NAD+ + 3-Aminoacrylate  (cytosol)
   Genes: G_PA14_70480 [IE322_22015]

59. 3-aminoacrylate hydrolase (3AMACHYD), EC 3.5.1.-
   H2O + H+ + 3-Aminoacrylate => Ammonium + Malonate semialdehyde  (cytosol)
   Genes: G_PA14_24610 [IE322_13070]

60. Ribonucleoside-diphosphate reductase (ADP) (RNDR1), EC 1.17.4.1
   ADP + Reduced thioredoxin => H2O + DADP + Oxidized thioredoxin  (cytosol)
   Genes: G_PA14_49470 [IE322_02165] and G_PA14_49460 [IE322_02170] and G_PA14_69200 [IE322_22425]

61. Ribonucleoside-diphosphate reductase (GDP) (RNDR2), EC 1.17.4.1
   GDP + Reduced thioredoxin => H2O + DGDP + Oxidized thioredoxin  (cytosol)
   Genes: G_PA14_49470 [IE322_02165] and G_PA14_49460 [IE322_02170] and G_PA14_69200 [IE322_22425]

62. Deoxyguanylate kinase (dGMP:ATP) (DGK1), EC 2.7.4.12, 2.7.4.13, 2.7.4.8
   ATP + DGMP <=> ADP + DGDP  (cytosol)
   Genes: G_PA14_70440 [IE322_22050]

63. Nucleoside-diphosphate kinase (ATP:dGDP) (NDPK5), EC 2.7.4.6
   ATP + DGDP <=> ADP + DGTP  (cytosol)
   Genes: G_PA14_14820 [IE322_17030]

64. Nucleoside triphosphate tripolyhydrolase (NTPTP1), EC 3.1.5.1
   H2O + DGTP => Inorganic triphosphate + Deoxyguanosine  (cytosol)
   Genes: G_PA14_24730 [IE322_13580]

65. Nucleoside triphosphate pyrophosphorylase (dgtp) (NTPP1), EC 3.6.1.-, 3.6.1.19, 3.6.1.9, 3.6.1.8
   H2O + DGTP => H+ + Diphosphate + DGMP  (cytosol)
   Genes: G_PA14_52160 [IE322_15435]

66. 5'-nucleotidase (dGMP) (NTD8), EC 3.1.3.5, 3.1.3.89
   H2O + DGMP => Phosphate + Deoxyguanosine  (cytosol)
   Genes: G_PA14_17450 [IE322_15610]

67. Ribonucleoside-diphosphate reductase (UDP) (RNDR4), EC 1.17.4.1
   UDP + Reduced thioredoxin => H2O + Oxidized thioredoxin + DUDP  (cytosol)
   Genes: G_PA14_49470 [IE322_02165] and G_PA14_49460 [IE322_02170] and G_PA14_69200 [IE322_22425]

68. Nucleoside triphosphate pyrophosphorylase (gtp) (NTPP2), EC 3.6.1.-, 3.6.1.8, 3.6.1.9
   H2O + GTP => H+ + Diphosphate + GMP  (cytosol)
   Genes: G_PA14_52160 [IE322_15435]